A KEGG organism pathway
Organism: Yersinia enterocolitica 2516-87 (Prokaryotes > Bacteria > Enterobacteria > Yersinia)
Genes are placed on KEGG's reference pathway by orthology. The organism may not use every step.

Reaction sequence 1 (genes listed for only part of it):
1. Palmitoyl-CoA => trans-Hexadec-2-enoyl-CoA. Palmitoyl-CoA + FAD <=> trans-Hexadec-2-enoyl-CoA + FADH2 (R01279, EC 1.3.99.-). Catalysed by acyl-CoA dehydrogenase: CH48_2613.
2. trans-Hexadec-2-enoyl-CoA <=> (S)-3-Hydroxyhexadecanoyl-CoA. (S)-3-Hydroxyhexadecanoyl-CoA <=> trans-Hexadec-2-enoyl-CoA + H2O (R04738, EC 4.2.1.17). Catalysed by 3-hydroxyacyl-CoA dehydrogenase / enoyl-CoA hydratase / 3-hydroxybutyryl-CoA epimerase: fadJ (CH48_379); 3-hydroxyacyl-CoA dehydrogenase / enoyl-CoA hydratase / 3-hydroxybutyryl-CoA epimerase / enoyl-CoA isomerase: fadB (CH48_1966).
3. (S)-3-Hydroxyhexadecanoyl-CoA <=> 3-Oxopalmitoyl-CoA. (S)-3-Hydroxyhexadecanoyl-CoA + NAD+ <=> 3-Oxopalmitoyl-CoA + NADH + H+ (R04737, EC 1.1.1.35). Catalysed by 3-hydroxyacyl-CoA dehydrogenase / enoyl-CoA hydratase / 3-hydroxybutyryl-CoA epimerase: fadJ; 3-hydroxyacyl-CoA dehydrogenase / enoyl-CoA hydratase / 3-hydroxybutyryl-CoA epimerase / enoyl-CoA isomerase: fadB.
4. 3-Oxopalmitoyl-CoA <=> Tetradecanoyl-CoA + Acetyl-CoA. Tetradecanoyl-CoA + Acetyl-CoA <=> CoA + 3-Oxopalmitoyl-CoA (R03991, EC 2.3.1.16). Catalysed by acetyl-CoA acyltransferase: fadA (CH48_1965), fadI (CH48_380).
5. Tetradecanoyl-CoA => trans-Tetradec-2-enoyl-CoA. Tetradecanoyl-CoA + FAD <=> trans-Tetradec-2-enoyl-CoA + FADH2 (R03990, EC 1.3.99.-). Catalysed by acyl-CoA dehydrogenase: CH48_2613.
6. trans-Tetradec-2-enoyl-CoA <=> (S)-3-Hydroxytetradecanoyl-CoA. (S)-3-Hydroxytetradecanoyl-CoA <=> trans-Tetradec-2-enoyl-CoA + H2O (R04740, EC 4.2.1.17). Catalysed by 3-hydroxyacyl-CoA dehydrogenase / enoyl-CoA hydratase / 3-hydroxybutyryl-CoA epimerase: fadJ; 3-hydroxyacyl-CoA dehydrogenase / enoyl-CoA hydratase / 3-hydroxybutyryl-CoA epimerase / enoyl-CoA isomerase: fadB.
7. (S)-3-Hydroxytetradecanoyl-CoA <=> 3-Oxotetradecanoyl-CoA. (S)-3-Hydroxytetradecanoyl-CoA + NAD+ <=> 3-Oxotetradecanoyl-CoA + NADH (R04739, EC 1.1.1.35). Catalysed by 3-hydroxyacyl-CoA dehydrogenase / enoyl-CoA hydratase / 3-hydroxybutyryl-CoA epimerase: fadJ; 3-hydroxyacyl-CoA dehydrogenase / enoyl-CoA hydratase / 3-hydroxybutyryl-CoA epimerase / enoyl-CoA isomerase: fadB.
8. 3-Oxotetradecanoyl-CoA <=> Lauroyl-CoA + Acetyl-CoA. Lauroyl-CoA + Acetyl-CoA <=> CoA + 3-Oxotetradecanoyl-CoA (R03858, EC 2.3.1.16). Catalysed by acetyl-CoA acyltransferase: fadA, fadI.
9. Lauroyl-CoA => 2-trans-Dodecenoyl-CoA. Lauroyl-CoA + FAD <=> 2-trans-Dodecenoyl-CoA + FADH2 (R03857, EC 1.3.99.-). Catalysed by acyl-CoA dehydrogenase: CH48_2613.
10. 2-trans-Dodecenoyl-CoA <=> (S)-3-Hydroxydodecanoyl-CoA. (S)-3-Hydroxydodecanoyl-CoA <=> 2-trans-Dodecenoyl-CoA + H2O (R04170, EC 4.2.1.17). Catalysed by 3-hydroxyacyl-CoA dehydrogenase / enoyl-CoA hydratase / 3-hydroxybutyryl-CoA epimerase: fadJ; 3-hydroxyacyl-CoA dehydrogenase / enoyl-CoA hydratase / 3-hydroxybutyryl-CoA epimerase / enoyl-CoA isomerase: fadB.
11. (S)-3-Hydroxydodecanoyl-CoA <=> 3-Oxododecanoyl-CoA. (S)-3-Hydroxydodecanoyl-CoA + NAD+ <=> 3-Oxododecanoyl-CoA + NADH + H+ (R04741, EC 1.1.1.35). Catalysed by 3-hydroxyacyl-CoA dehydrogenase / enoyl-CoA hydratase / 3-hydroxybutyryl-CoA epimerase: fadJ; 3-hydroxyacyl-CoA dehydrogenase / enoyl-CoA hydratase / 3-hydroxybutyryl-CoA epimerase / enoyl-CoA isomerase: fadB.
12. 3-Oxododecanoyl-CoA <=> Decanoyl-CoA + Acetyl-CoA. Decanoyl-CoA + Acetyl-CoA <=> CoA + 3-Oxododecanoyl-CoA (R04742, EC 2.3.1.16). Catalysed by acetyl-CoA acyltransferase: fadA, fadI.
13. Decanoyl-CoA => trans-Dec-2-enoyl-CoA. Decanoyl-CoA + FAD <=> trans-Dec-2-enoyl-CoA + FADH2 (R04754, EC 1.3.99.-). Catalysed by acyl-CoA dehydrogenase: CH48_2613.
14. trans-Dec-2-enoyl-CoA <=> (S)-Hydroxydecanoyl-CoA. (S)-Hydroxydecanoyl-CoA <=> trans-Dec-2-enoyl-CoA + H2O (R04744, EC 4.2.1.17). Catalysed by 3-hydroxyacyl-CoA dehydrogenase / enoyl-CoA hydratase / 3-hydroxybutyryl-CoA epimerase: fadJ; 3-hydroxyacyl-CoA dehydrogenase / enoyl-CoA hydratase / 3-hydroxybutyryl-CoA epimerase / enoyl-CoA isomerase: fadB.
15. (S)-Hydroxydecanoyl-CoA <=> 3-Oxodecanoyl-CoA. Reaction R04743. No gene is listed for this step.
16. 3-Oxodecanoyl-CoA <=> Octanoyl-CoA + Acetyl-CoA. Octanoyl-CoA + Acetyl-CoA <=> CoA + 3-Oxodecanoyl-CoA (R03778, EC 2.3.1.16). Catalysed by acetyl-CoA acyltransferase: fadA, fadI.
17. Octanoyl-CoA => trans-Oct-2-enoyl-CoA. Octanoyl-CoA + FAD <=> trans-Oct-2-enoyl-CoA + FADH2 (R03777, EC 1.3.99.-). Catalysed by acyl-CoA dehydrogenase: CH48_2613.
18. trans-Oct-2-enoyl-CoA <=> (S)-3-Hydroxyoctanoyl-CoA. (S)-3-Hydroxyoctanoyl-CoA <=> trans-Oct-2-enoyl-CoA + H2O (R04746, EC 4.2.1.17). Catalysed by 3-hydroxyacyl-CoA dehydrogenase / enoyl-CoA hydratase / 3-hydroxybutyryl-CoA epimerase: fadJ; 3-hydroxyacyl-CoA dehydrogenase / enoyl-CoA hydratase / 3-hydroxybutyryl-CoA epimerase / enoyl-CoA isomerase: fadB.
19. (S)-3-Hydroxyoctanoyl-CoA <=> 3-Oxooctanoyl-CoA. (S)-3-Hydroxyoctanoyl-CoA + NAD+ <=> 3-Oxooctanoyl-CoA + NADH + H+ (R04745, EC 1.1.1.35). Catalysed by 3-hydroxyacyl-CoA dehydrogenase / enoyl-CoA hydratase / 3-hydroxybutyryl-CoA epimerase: fadJ; 3-hydroxyacyl-CoA dehydrogenase / enoyl-CoA hydratase / 3-hydroxybutyryl-CoA epimerase / enoyl-CoA isomerase: fadB.
20. 3-Oxooctanoyl-CoA <=> Hexanoyl-CoA + Acetyl-CoA. Hexanoyl-CoA + Acetyl-CoA <=> CoA + 3-Oxooctanoyl-CoA (R04747, EC 2.3.1.16). Catalysed by acetyl-CoA acyltransferase: fadA, fadI.
21. Hexanoyl-CoA => trans-Hex-2-enoyl-CoA. Hexanoyl-CoA + FAD <=> trans-Hex-2-enoyl-CoA + FADH2 (R04751, EC 1.3.99.-). Catalysed by acyl-CoA dehydrogenase: CH48_2613.
22. trans-Hex-2-enoyl-CoA <=> (S)-Hydroxyhexanoyl-CoA. (S)-Hydroxyhexanoyl-CoA <=> trans-Hex-2-enoyl-CoA + H2O (R04749, EC 4.2.1.17). Catalysed by 3-hydroxyacyl-CoA dehydrogenase / enoyl-CoA hydratase / 3-hydroxybutyryl-CoA epimerase: fadJ; 3-hydroxyacyl-CoA dehydrogenase / enoyl-CoA hydratase / 3-hydroxybutyryl-CoA epimerase / enoyl-CoA isomerase: fadB.
23. (S)-Hydroxyhexanoyl-CoA <=> 3-Oxohexanoyl-CoA. (S)-Hydroxyhexanoyl-CoA + NAD+ <=> 3-Oxohexanoyl-CoA + NADH + H+ (R04748, EC 1.1.1.35). Catalysed by 3-hydroxyacyl-CoA dehydrogenase / enoyl-CoA hydratase / 3-hydroxybutyryl-CoA epimerase: fadJ; 3-hydroxyacyl-CoA dehydrogenase / enoyl-CoA hydratase / 3-hydroxybutyryl-CoA epimerase / enoyl-CoA isomerase: fadB.
24. 3-Oxohexanoyl-CoA <=> Butanoyl-CoA + Acetyl-CoA. Acetyl-CoA + Butanoyl-CoA <=> CoA + 3-Oxohexanoyl-CoA (R01177, EC 2.3.1.16). Catalysed by acetyl-CoA acyltransferase: fadA, fadI.
25. Butanoyl-CoA => Crotonoyl-CoA. Butanoyl-CoA + FAD <=> FADH2 + Crotonoyl-CoA (R01175, EC 1.3.99.-). Catalysed by acyl-CoA dehydrogenase: CH48_2613.
26. Crotonoyl-CoA <=> (S)-3-Hydroxybutanoyl-CoA. (S)-3-Hydroxybutanoyl-CoA <=> Crotonoyl-CoA + H2O (R03026, EC 4.2.1.17). Catalysed by 3-hydroxyacyl-CoA dehydrogenase / enoyl-CoA hydratase / 3-hydroxybutyryl-CoA epimerase: fadJ; 3-hydroxyacyl-CoA dehydrogenase / enoyl-CoA hydratase / 3-hydroxybutyryl-CoA epimerase / enoyl-CoA isomerase: fadB.
27. (S)-3-Hydroxybutanoyl-CoA <=> Acetoacetyl-CoA. (S)-3-Hydroxybutanoyl-CoA + NAD+ <=> Acetoacetyl-CoA + NADH + H+ (R01975, EC 1.1.1.35). Catalysed by 3-hydroxyacyl-CoA dehydrogenase / enoyl-CoA hydratase / 3-hydroxybutyryl-CoA epimerase: fadJ; 3-hydroxyacyl-CoA dehydrogenase / enoyl-CoA hydratase / 3-hydroxybutyryl-CoA epimerase / enoyl-CoA isomerase: fadB.
28. Acetoacetyl-CoA <=> Acetyl-CoA. 2 Acetyl-CoA <=> CoA + Acetoacetyl-CoA (R00238, EC 2.3.1.16). Catalysed by acetyl-CoA acyltransferase: fadA, fadI.

Further reactions:
- Hexadecanoic acid <=> Palmitoyl-CoA. ATP + Hexadecanoic acid + CoA <=> AMP + Palmitoyl-CoA + Diphosphate (R01280, EC 6.2.1.3). Catalysed by long-chain-fatty-acid---CoA ligase: CH48_945, CH48_3546.
- (S)-3-Hydroxybutanoyl-CoA <=> (R)-3-Hydroxybutanoyl-CoA (R03276, EC 5.1.2.3). Catalysed by 3-hydroxyacyl-CoA dehydrogenase / enoyl-CoA hydratase / 3-hydroxybutyryl-CoA epimerase: fadJ; 3-hydroxyacyl-CoA dehydrogenase / enoyl-CoA hydratase / 3-hydroxybutyryl-CoA epimerase / enoyl-CoA isomerase: fadB.
- Acyl-carrier protein + Long-chain fatty acid <=> Long-chain acyl-[acyl-carrier protein]. ATP + Long-chain fatty acid + Acyl-carrier protein <=> AMP + Diphosphate + Long-chain acyl-[acyl-carrier protein] (R01406, EC 6.2.1.20). Catalysed by acyl-[acyl-carrier-protein]-phospholipid O-acyltransferase / long-chain-fatty-acid--[acyl-carrier-protein] ligase: CH48_778.
- cis,cis-3,6-Dodecadienoyl-CoA <=> trans,cis-Lauro-2,6-dienoyl-CoA (R04756, EC 5.3.3.8). Catalysed by 3-hydroxyacyl-CoA dehydrogenase / enoyl-CoA hydratase / 3-hydroxybutyryl-CoA epimerase / enoyl-CoA isomerase: fadB.
- Primary alcohol <=> Aldehyde. Primary alcohol + NAD+ <=> Aldehyde + NADH + H+ (R00623, EC 1.1.1.1). Catalysed by S-(hydroxymethyl)glutathione dehydrogenase / alcohol dehydrogenase: CH48_3052; acetaldehyde dehydrogenase / alcohol dehydrogenase: adhE (CH48_3931).

Compounds on the reference map, across all species:
CoA; Acetyl-CoA; Aldehyde; Butanoyl-CoA; Palmitoyl-CoA; Fatty acid; Primary alcohol; Acyl-carrier protein; Hexadecanoic acid; Acetoacetyl-CoA; Reduced rubredoxin; Oxidized rubredoxin; Glutarate; Hexadecanal; Glutaryl-CoA; Long-chain fatty acid; 1-Hexadecanol; Crotonoyl-CoA; (S)-3-Hydroxybutanoyl-CoA; Alkane; Lauroyl-CoA; Octanoyl-CoA; Tetradecanoyl-CoA; L-Palmitoylcarnitine; 2-trans-Dodecenoyl-CoA; omega-Hydroxy fatty acid; (R)-3-Hydroxybutanoyl-CoA; alpha-Hydroxy fatty acid; (S)-3-Hydroxyhexadecanoyl-CoA; 3-Oxopalmitoyl-CoA; (S)-3-Hydroxytetradecanoyl-CoA; 3-Oxotetradecanoyl-CoA; (S)-3-Hydroxydodecanoyl-CoA; 3-Oxododecanoyl-CoA; (S)-Hydroxydecanoyl-CoA; 3-Oxodecanoyl-CoA; (S)-3-Hydroxyoctanoyl-CoA; 3-Oxooctanoyl-CoA; (S)-Hydroxyhexanoyl-CoA; 3-Oxohexanoyl-CoA; Hexanoyl-CoA; trans-Hex-2-enoyl-CoA; trans-Hexadec-2-enoyl-CoA; trans-Tetradec-2-enoyl-CoA; Decanoyl-CoA; trans-Dec-2-enoyl-CoA; trans-Oct-2-enoyl-CoA; trans,cis-Lauro-2,6-dienoyl-CoA; cis,cis-3,6-Dodecadienoyl-CoA; Long-chain acyl-[acyl-carrier protein]

Name of this pathway: Fatty acid degradation - Yersinia enterocolitica 2516-87
KEGG pathway yet00071
Class: Metabolism > Lipid metabolism

Modules complete in this genome:
- beta-Oxidation, acyl-CoA synthesis (M00086)
- beta-Oxidation (M00087)

Related pathways:
- Citrate cycle (TCA cycle); Fatty acid biosynthesis; Glycerolipid metabolism; Glyoxylate and dicarboxylate metabolism; Butanoate metabolism
